One subsystem of bin31.fa_assembly.RAST.mdl (vicru93/Community-scale-metabolic-modelling-in-AD), a genome-scale metabolic model of an organism or community that the file does not name: 6 reactions and 12 genes.
The model file names no subsystems; reactions are grouped by the subsystem or pathway that their identifiers have in BiGG, VMH, KEGG or MetaCyc, so a group may be only a fragment of its pathway.

- H2O [cytosol] + ATP [cytosol] + Molybdate [extracellular space] → ADP [cytosol] + Phosphate [cytosol] + H+ [cytosol] + Molybdate [cytosol]. ATP phosphohydrolase (molybdate-importing) (EC 3.6.3.29), encoded by bin31.fa_assembly.RAST.CDS.1523 and bin31.fa_assembly.RAST.CDS.1523_mRNA.
- H+ + Molybdate + 5'-O-{[({[(5aR,8R,9aR)-2-amino-4-oxo-6-sulfanyl-7-sulfido-3,5,5a,8,9a,10-hexahydro-4H-pyrano[3,2-g]pteridin-8-yl]methoxy}phosphinato)oxy]phosphinato}adenosine → H2O + AMP + Mo-molybdopterin in the cytosol. adenylyl-molybdopterin:molybdate molybdate transferase (AMP-forming) (EC 2.10.1.1), encoded by bin31.fa_assembly.RAST.CDS.831_mRNA and bin31.fa_assembly.RAST.CDS.831 and bin31.fa_assembly.RAST.CDS.1985_mRNA and bin31.fa_assembly.RAST.CDS.1985.
- H2O + (8S)-3',8-cyclo-7,8-dihydroguanosine 5'-triphosphate ⇌ PPi + 8-amino-2,12,12-trihydroxy-4,4a,5a,6,9,10,11,11a,12,12a-decahydro-[1,3,2]dioxaphosphinino[4',5':5,6]pyrano[3,2-g]pteridine 2-oxide in the cytosol. [c0] (EC 4.6.1.17), encoded by bin31.fa_assembly.RAST.CDS.2340 and bin31.fa_assembly.RAST.CDS.2340_mRNA.
- H2O + 8-amino-2,12,12-trihydroxy-4,4a,5a,6,9,10,11,11a,12,12a-decahydro-[1,3,2]dioxaphosphinino[4',5':5,6]pyrano[3,2-g]pteridine 2-oxide + 2 Thiocarboxylated-MPT-synthases ⇌ 4 H+ + Molybdopterin + 2 C-terminal Gly-Gly residue in the cytosol. [c0] (EC 2.8.1.12), encoded by bin31.fa_assembly.RAST.CDS.1209 and bin31.fa_assembly.RAST.CDS.1209_mRNA.
- Molybdopterin + 2 MPT-Synthases [c0] → H2O + 8-amino-2,12,12-trihydroxy-4,4a,5a,6,9,10,11,11a,12,12a-decahydro-[1,3,2]dioxaphosphinino[4',5':5,6]pyrano[3,2-g]pteridine 2-oxide + 2 Thiocarboxylated-MPT-synthases in the cytosol. thiocarboxylated molybdopterin synthase:cyclic pyranopterin monophosphate sulfurtransferase (EC 2.8.1.12), encoded by bin31.fa_assembly.RAST.CDS.1209 and bin31.fa_assembly.RAST.CDS.1209_mRNA.
- ATP + Molybdopterin ⇌ PPi + 5'-O-{[({[(5aR,8R,9aR)-2-amino-4-oxo-6-sulfanyl-7-sulfido-3,5,5a,8,9a,10-hexahydro-4H-pyrano[3,2-g]pteridin-8-yl]methoxy}phosphinato)oxy]phosphinato}adenosine in the cytosol. ATP:molybdopterin adenylyltransferase (EC 2.7.7.75), encoded by bin31.fa_assembly.RAST.CDS.2310 and bin31.fa_assembly.RAST.CDS.2310_mRNA.

Genes: bin31.fa_assembly.RAST.CDS.1523, bin31.fa_assembly.RAST.CDS.1523_mRNA, bin31.fa_assembly.RAST.CDS.2340, bin31.fa_assembly.RAST.CDS.2340_mRNA, bin31.fa_assembly.RAST.CDS.1209, bin31.fa_assembly.RAST.CDS.1209_mRNA, bin31.fa_assembly.RAST.CDS.831_mRNA, bin31.fa_assembly.RAST.CDS.831, bin31.fa_assembly.RAST.CDS.1985_mRNA, bin31.fa_assembly.RAST.CDS.1985, bin31.fa_assembly.RAST.CDS.2310, bin31.fa_assembly.RAST.CDS.2310_mRNA

Subsystem: molybdenum cofactor biosynthesis